One subsystem of AGORA2 Enterococcus faecium E1573, a genome-scale metabolic model of Enterococcus faecium E1573, version 2.01: 4 reactions and 4 genes.

1. Dimethylallyltranstransferase, EC 2.5.1.1
   Dimethylallyl diphosphate + Isopentenyl diphosphate => Geranyl diphosphate + Diphosphate  (cytosol)
   Genes: OI5_RS17030 and unknown genes

2. Geranyltranstransferase, EC 2.5.1.10
   Geranyl diphosphate + Isopentenyl diphosphate => Farnesyl diphosphate + Diphosphate  (cytosol)
   Genes: unknown genes and OI5_RS17030

3. Farnesyltranstransferase, EC 2.5.1.29
   Farnesyl diphosphate + Isopentenyl diphosphate => 2-trans,6-trans,10-trans-geranylgeranyl diphosphate(3-) + Diphosphate  (cytosol)
   Genes: OI5_RS11945 or OI5_RS11950

4. Farnesyltranstransferase (Trans, Trans, Cis-Geranylgeranyl Diphosphate-Generating), EC 2.5.1.-
   Farnesyl diphosphate + Isopentenyl diphosphate => Diphosphate + trans,trans,cis-Geranylgeranyl diphosphate  (cytosol)
   Genes: OI5_RS07785

Genes: OI5_RS17030, OI5_RS11945, OI5_RS11950, OI5_RS07785

Subsystem: Cholesterol metabolism